One subsystem of The Consensus Genome-Scale Metabolic Model of Yeast (hongzhonglu/digital_cell_course), a genome-scale metabolic model of Saccharomyces cerevisiae S288C: 206 reactions and 85 genes (part 2 of 2).

121. 3AMP transport via diffusion (extracellular to periplasm)
   3'-AMP [extracellular] <=> 3'-AMP [cytoplasm]
   MetaNetX MNXR94857
   Note: added after the Biolog update (PR #149); seed:rxn07973;3'-AMP_P Source

122. Palatinose transport in via proton symport
   H+ [extracellular] + 6-O-alpha-D-glucopyranosyl-D-fructofuranose [extracellular] <=> H+ [cytoplasm] + 6-O-alpha-D-glucopyranosyl-D-fructofuranose [cytoplasm]
   MetaNetX MNXR102339
   Note: added after the Biolog update (PR #149); seed:rxn05629;6-O-alpha-D-glucopyranosyl-D-fructofuranose_C Source

123. Acetylcysteine transport via proton symport
   H+ [extracellular] + N-acetyl-L-cysteine [extracellular] <=> H+ [cytoplasm] + N-acetyl-L-cysteine [cytoplasm]
   MetaNetX MNXR137052
   Note: added after the Biolog update (PR #149); seed:rxn12528;N-acetyl-L-cysteine_S Source

124. etrathionate transport via diffusion
   tetrathionate [extracellular] <=> tetrathionate [cytoplasm]
   MetaNetX MNXR104796
   Note: added after the Biolog update (PR #149); bigg:TETtex;tetrathionate_S Source

125. 5-Dehydro-D-gluconate transport via proton symport
   H+ [extracellular] + 5-dehydro-D-gluconate [extracellular] <=> H+ [cytoplasm] + 5-dehydro-D-gluconate [cytoplasm]
   MetaNetX MNXR95066
   Note: added after the Biolog update (PR #149); rhea:28819;5-dehydro-D-gluconate_C Source

126. ala-L-asp-L transport via proton symport
   H+ [extracellular] + Ala-Asp [extracellular] <=> H+ [cytoplasm] + Ala-Asp [cytoplasm]
   Genes: DAL5 or PTR2
   MetaNetX MNXR137135
   Note: added after the Biolog update (PR #149); seed:rxn12628;Ala-Asp_N Source

127. 2',3'-Cyclic CMP transport in via proton symport
   H+ [extracellular] + 2',3'-cyclic CMP [extracellular] <=> H+ [cytoplasm] + 2',3'-cyclic CMP [cytoplasm]
   MetaNetX MNXR136673
   Note: added after the Biolog update (PR #149); seed:rxn11401;2',3'-cyclic CMP_P Source

128. Methanol diffusion
   methanol [cytoplasm] => methanol [extracellular]
   MetaNetX MNXR101464
   Note: added after the Biolog update (PR #149); rhea:34871;methyl alpha-D-glucopyranoside_C Source

129. alpha-Methyl-D-glucoside transport via proton symport
   H+ [extracellular] + methyl alpha-D-glucopyranoside [extracellular] <=> H+ [cytoplasm] + methyl alpha-D-glucopyranoside [cytoplasm]
   MetaNetX MNXR144815
   Note: added after the Biolog update (PR #149); seed:rxn12524;methyl alpha-D-glucopyranoside_C Source | MetaNetX ID curated (PR #220)

130. D-tagatose uptake via diffusion
   D-tagatose [extracellular] <=> D-tagatose [cytoplasm]
   Genes: HXT15 or HXT7 or HXT6 or HXT3 or HXT13 or HXT10 or HXT4 or HXT1 or HXT5 or HXT8 or HXT9 or HXT16 or HXT2 or HXT17 or HXT11
   MetaNetX MNXR104707
   Note: added after the Biolog update (PR #149); D-tagatose_C Source

131. Ala-Gln transport via proton symport
   H+ [extracellular] + Ala-Gln [extracellular] <=> H+ [cytoplasm] + Ala-Gln [cytoplasm]
   Genes: DAL5 or PTR2
   MetaNetX MNXR137087
   Note: added after the Biolog update (PR #149); seed:rxn12568;Ala-Gln_N Source

132. Ala-Thr transport via proton symport (extracellular to cytosol)
   H+ [extracellular] + Ala-Thr [extracellular] <=> H+ [cytoplasm] + Ala-Thr [cytoplasm]
   Genes: DAL5 or PTR2
   Note: added after the Biolog update (PR #149); Ala-Thr_N Source

133. Gly-Asn transport via proton symport (extracellular to cytosol)
   H+ [extracellular] + Gly-Asn [extracellular] <=> H+ [cytoplasm] + Gly-Asn [cytoplasm]
   Genes: DAL5 or PTR2
   Note: added after the Biolog update (PR #149); Gly-Asn_N Source

134. glycerol 1-phosphate transport
   glycerol 1-phosphate [extracellular] <=> glycerol 1-phosphate [cytoplasm]
   Note: added after the Biolog update (PR #149); glycerol 1-phosphate_P Source

135. D-O-Phosphoserine transport in/out via proton symport
   H+ [extracellular] + O-phosphonatooxy-D-serine(2-) [extracellular] <=> H+ [cytoplasm] + O-phosphonatooxy-D-serine(2-) [cytoplasm]
   MetaNetX MNXR103244
   Note: added after the Biolog update (PR #149); seed:rxn05639;O-phosphonatooxy-D-serine(2-)_P Source

136. L-alanyl-L-glutamate transport in via proton symport
   H+ [extracellular] + Ala-Glu [extracellular] <=> H+ [cytoplasm] + Ala-Glu [cytoplasm]
   Genes: DAL5 or PTR2
   MetaNetX MNXR101006
   Note: added after the Biolog update (PR #149); rhea:35131;Ala-Glu_N Source

137. L-Cysteate transport via proton symport
   H+ [extracellular] + L-cysteate [extracellular] <=> H+ [cytoplasm] + L-cysteate [cytoplasm]
   MetaNetX MNXR124424
   Note: added after the Biolog update (PR #149); seed:rxn12602;L-cysteate_S Source

138. 2-Hydroxyethanesulfonate transport via proton symport
   H+ [extracellular] + 2-hydroxyethane-1-sulfonate [extracellular] <=> H+ [cytoplasm] + 2-hydroxyethane-1-sulfonate [cytoplasm]
   MetaNetX MNXR137058
   Note: added after the Biolog update (PR #149); seed:rxn12535;2-hydroxyethane-1-sulfonate_S Source

139. 3-Oxalomalate transport via proton symport
   H+ [extracellular] + 3-oxalomalate(3-) [extracellular] <=> H+ [cytoplasm] + 3-oxalomalate(3-) [cytoplasm]
   MetaNetX MNXR137067
   Note: added after the Biolog update (PR #149); seed:rxn12545;3-oxalomalate(3-)_C Source

140. Gly-Gln transport via proton symport
   H+ [extracellular] + Gly-Gln [extracellular] <=> H+ [cytoplasm] + Gly-Gln [cytoplasm]
   Genes: DAL5 or PTR2
   MetaNetX MNXR137074
   Note: added after the Biolog update (PR #149); seed:rxn12555;Gly-Gln_N Source

141. N-Acetylmethionine transport via proton symport
   H+ [extracellular] + N(alpha)-acetyl-L-methionine [extracellular] <=> H+ [cytoplasm] + N(alpha)-acetyl-L-methionine [cytoplasm]
   MetaNetX MNXR137089
   Note: added after the Biolog update (PR #149); seed:rxn12570;N(alpha)-acetyl-L-methionine_S Source

142. Phosphotyrosine transport via proton symport
   H+ [extracellular] + O(4)-phospho-L-tyrosine [extracellular] <=> H+ [cytoplasm] + O(4)-phospho-L-tyrosine [cytoplasm]
   MetaNetX MNXR137095
   Note: added after the Biolog update (PR #149); seed:rxn12580;O(4)-phospho-L-tyrosine_P Source

143. Ala-His transport via proton symport
   H+ [extracellular] + Ala-His [extracellular] <=> H+ [cytoplasm] + Ala-His [cytoplasm]
   Genes: DAL5 or PTR2
   MetaNetX MNXR137107
   Note: added after the Biolog update (PR #149); seed:rxn12594;Ala-His_N Source

144. thymidine 3-monophosphate transport
   thymidine 3'-monophosphate [extracellular] <=> thymidine 3'-monophosphate [cytoplasm]
   Note: added after the Biolog update (PR #149); thymidine 3'-monophosphate_P Source

145. thymidine 5-monophosphate transport
   thymidine 5'-monophosphate [extracellular] <=> thymidine 5'-monophosphate [cytoplasm]
   Note: added after the Biolog update (PR #149); thymidine 5'-monophosphate_P Source

146. Gly-Glu transport via proton symport (extracellular to cytosol)
   H+ [extracellular] + Gly-Glu [extracellular] <=> H+ [cytoplasm] + Gly-Glu [cytoplasm]
   Genes: DAL5 or PTR2
   Note: added after the Biolog update (PR #149); Gly-Glu_N Source

147. 23cGMP transport via diffusion (extracellular to periplasm)
   2',3'-cyclic GMP [extracellular] <=> 2',3'-cyclic GMP [cytoplasm]
   MetaNetX MNXR94721
   Note: added after the Biolog update (PR #149); seed:rxn07927;2',3'-cyclic GMP_P Source

148. D-Glycerate 2-phosphate transport in/out via proton symport
   H+ [extracellular] + 2-phospho-D-glyceric acid [extracellular] <=> 2-phospho-D-glyceric acid [cytoplasm] + H+ [cytoplasm]
   MetaNetX MNXR94824
   Note: added after the Biolog update (PR #149); seed:rxn05474;2-phospho-D-glyceric acid_P Source

149. 3-Phospho-D-glycerate transport in/out via proton symport
   H+ [extracellular] + 3-phosphonato-D-glycerate(3-) [extracellular] <=> 3-phosphonato-D-glycerate(3-) [cytoplasm] + H+ [cytoplasm]
   MetaNetX MNXR94973
   Note: added after the Biolog update (PR #149); seed:rxn05479;3-phosphonato-D-glycerate(3-)_P Source

150. D-glucose 1-phosphate transport via diffusion
   D-glucose 1-phosphate [extracellular] <=> D-glucose 1-phosphate [cytoplasm]
   MetaNetX MNXR99849
   Note: added after the Biolog update (PR #149); seed:rxn08545;D-glucose 1-phosphate_P Source

151. carbamoyl phosphate nuclear transport via diffusion
   carbamoyl phosphate [extracellular] <=> carbamoyl phosphate [cytoplasm]
   MetaNetX MNXR96488
   Note: added after the Biolog update (PR #149); seed:rxn09823;carbamoyl phosphate_P Source

152. Met-Ala transport via proton symport (extracellular to cytosol)
   H+ [extracellular] + Met-Ala [extracellular] <=> H+ [cytoplasm] + Met-Ala [cytoplasm]
   Genes: DAL5 or PTR2
   Note: added after the Biolog update (PR #149); Met-Ala_N Source

153. O-Phospho-L-serine transport in via proton symport
   H+ [extracellular] + 3-phospho-serine [extracellular] <=> 3-phospho-serine [cytoplasm] + H+ [cytoplasm]
   MetaNetX MNXR103245
   Note: added after the Biolog update (PR #149); seed:rxn05640;3-phospho-serine_P Source

154. GMP transport via proton symport
   H+ [extracellular] + GMP [extracellular] <=> GMP [cytoplasm] + H+ [cytoplasm]
   MetaNetX MNXR100385
   Note: added after the Biolog update (PR #149); seed:rxn05471;GMP_P Source

155. myo-inositol phosphate transport via diffusion (extracellular to periplasm)
   myo-inositol hexakisphosphate [extracellular] <=> myo-inositol hexakisphosphate [cytoplasm]
   MetaNetX MNXR101585
   Note: added after the Biolog update (PR #149); seed:rxn08925;myo-inositol hexakisphosphate_P Source

156. D-glucose 6-phosphate transport
   D-glucose 6-phosphate [extracellular] <=> D-glucose 6-phosphate [cytoplasm]
   MetaNetX MNXR99915
   Note: added after the Biolog update (PR #149); bigg:G6Ptex;D-glucose 6-phosphate_P Source | MetaNetX ID curated (PR #220)

157. UMP transport
   UMP [extracellular] <=> UMP [cytoplasm]
   MetaNetX MNXR105127
   Note: added after the Biolog update (PR #149); rhea:27926;UMP_P Source

158. Phosphoenolpyruvate transport in via proton symport
   H+ [extracellular] + phosphoenolpyruvate [extracellular] <=> H+ [cytoplasm] + phosphoenolpyruvate [cytoplasm]
   MetaNetX MNXR102493
   Note: added after the Biolog update (PR #149); seed:rxn05630;phosphoenolpyruvate_P Source

159. Mannose 6-phosphate transport via diffusion (extracellular to periplasm)
   D-mannose 6-phosphate [extracellular] <=> D-mannose 6-phosphate [cytoplasm]
   MetaNetX MNXR101385
   Note: added after the Biolog update (PR #149); seed:rxn08880;D-mannose 6-phosphate_P Source

160. O-Phosphoryl-Ethanolamine transport in via proton symport
   H+ [extracellular] + O-phosphoethanolamine [extracellular] <=> H+ [cytoplasm] + O-phosphoethanolamine [cytoplasm]
   Genes: DNF2
   MetaNetX MNXR135002
   Note: added after the Biolog update (PR #149); seed:rxn05716;O-phosphoethanolamine_P Source

161. 6-Phospho-D-gluconate transport in/out via proton symport
   H+ [extracellular] + 6-phospho-D-gluconate [extracellular] <=> 6-phospho-D-gluconate [cytoplasm] + H+ [cytoplasm]
   MetaNetX MNXR95102
   Note: added after the Biolog update (PR #149); seed:rxn05482;6-phospho-D-gluconate_P Source

162. MAN1P transport in/out via proton symport
   H+ [extracellular] + D-mannose 1-phosphate [extracellular] <=> D-mannose 1-phosphate [cytoplasm] + H+ [cytoplasm]
   MetaNetX MNXR101377
   Note: added after the Biolog update (PR #149); seed:rxn05609;D-mannose 1-phosphate_P Source

163. Pyrophosphate transport in via proton symport
   2 H+ [extracellular] + diphosphate [extracellular] <=> diphosphate [cytoplasm] + 2 H+ [cytoplasm]
   MetaNetX MNXR136667
   Note: added after the Biolog update (PR #149); seed:rxn11395;diphosphate_P Source

164. Choline phosphate intracellular transport
   choline phosphate [extracellular] <=> choline phosphate [cytoplasm]
   MetaNetX MNXR96703
   Note: added after the Biolog update (PR #149); choline phosphate_P Source

165. thiosulfate transport
   thiosulfate [extracellular] <=> thiosulfate [cytoplasm]
   MetaNetX MNXR104966
   Note: added after the Biolog update (PR #149); rhea:32807;thiosulfate_S Source

166. AMP transport in/out via proton symport
   H+ [extracellular] + AMP [extracellular] <=> AMP [cytoplasm] + H+ [cytoplasm]
   MetaNetX MNXR95831
   Note: added after the Biolog update (PR #149); seed:rxn05497;AMP_P Source

167. 23cAMP transport via diffusion (extracellular to periplasm)
   2',3'-cyclic AMP [extracellular] <=> 2',3'-cyclic AMP [cytoplasm]
   MetaNetX MNXR94718
   Note: added after the Biolog update (PR #149); seed:rxn07925;2',3'-cyclic AMP_P Source

168. Adenosine- 2'-Monophosphate transport in via proton symport
   H+ [extracellular] + adenosine 2'-phosphate [extracellular] <=> adenosine 2'-phosphate [cytoplasm] + H+ [cytoplasm]
   MetaNetX MNXR135007
   Note: added after the Biolog update (PR #149); seed:rxn05721;CMP_P Source

169. CMP transport in/out via proton symport
   H+ [extracellular] + CMP [extracellular] <=> CMP [cytoplasm] + H+ [cytoplasm]
   MetaNetX MNXR96805
   Note: added after the Biolog update (PR #149); seed:rxn05525;CMP_P Source

170. D-glucosamine transport via diffusion (extracellular to periplasm)
   D-Glucosamine [extracellular] <=> D-Glucosamine [cytoplasm]
   MetaNetX MNXR100035
   Note: added after the Biolog update (PR #149); seed:rxn08593;D-Glucosamine_C Source

171. Dihydroxyacetone transport via facilitated diffusion
   glycerone [extracellular] <=> glycerone [cytoplasm]
   MetaNetX MNXR97367
   Note: added after the Biolog update (PR #149); seed:rxn05532;glycerone_C Source

172. Ala-Leu transport via proton symport (extracellular to cytosol)
   H+ [extracellular] + Ala-Leu [extracellular] <=> H+ [cytoplasm] + Ala-Leu [cytoplasm]
   Genes: DAL5 or PTR2
   Note: added after the Biolog update (PR #149); Ala-Leu_N Source

173. L-alanylglycine transport via proton antiport
   H+ [extracellular] + Ala-Gly [extracellular] <=> H+ [cytoplasm] + Ala-Gly [cytoplasm]
   Genes: DAL5 or PTR2
   MetaNetX MNXR137133
   Note: added after the Biolog update (PR #149); seed:rxn12625;Ala-Gly_N Source

174. N-acetyl-L-glutamate transport
   N-acetyl-L-glutamate [extracellular] <=> N-acetyl-L-glutamate [cytoplasm]
   Note: added after the Biolog update (PR #149); N-acetyl-L-glutamate_N Source

175. Lipoamide transport via proton symport
   H+ [extracellular] + lipoamide [extracellular] <=> H+ [cytoplasm] + lipoamide [cytoplasm]
   MetaNetX MNXR137094
   Note: added after the Biolog update (PR #149); seed:rxn12577;lipoamide_S Source

176. L-methionine S-oxide transport via diffusion (extracellular)
   L-Methionine S-oxide [extracellular] <=> L-Methionine S-oxide [cytoplasm]
   MetaNetX MNXR101483
   Note: added after the Biolog update (PR #149); seed:rxn08915;L-Methionine S-oxide_S Source

177. Cysteamine transport via proton antiport
   H+ [extracellular] + cysteamine [extracellular] <=> H+ [cytoplasm] + cysteamine [cytoplasm]
   MetaNetX MNXR137130
   Note: added after the Biolog update (PR #149); seed:rxn12622;cysteamine S-phosphate_P Source

178. Ca(2+) transport
   H+ [extracellular] + Ca(2+) [extracellular] <=> H+ [cytoplasm] + Ca(2+) [cytoplasm]
   Genes: SMF1
   MetaNetX MNXR96437
   Note: added for BiomassUpdate (PR #174)

179. chloride transport
   chloride [extracellular] <=> chloride [cytoplasm]
   Genes: BOR1
   MetaNetX MNXR96797
   Note: added for BiomassUpdate (PR #174)

180. Cu2(+) transport
   H+ [extracellular] + Cu2(+) [extracellular] <=> H+ [cytoplasm] + Cu2(+) [cytoplasm]
   Genes: SMF1
   MetaNetX MNXR126350
   Note: added for BiomassUpdate (PR #174)

181. Mn(2+) transport
   H+ [extracellular] + Mn(2+) [extracellular] <=> H+ [cytoplasm] + Mn(2+) [cytoplasm]
   Genes: ALR1
   MetaNetX MNXR101669
   Note: added for BiomassUpdate (PR #174)

182. Zn(2+) transport
   H+ [extracellular] + Zn(2+) [extracellular] <=> H+ [cytoplasm] + Zn(2+) [cytoplasm]
   Genes: ZRT1 or ZRT2
   MetaNetX MNXR105278
   Note: added for BiomassUpdate (PR #174)

183. Mg(2+) transport
   H+ [extracellular] + Mg(2+) [extracellular] <=> H+ [cytoplasm] + Mg(2+) [cytoplasm]
   Genes: HIP1 or ALR1
   MetaNetX MNXR101553
   Note: added for BiomassUpdate (PR #174)

184. ethyl hexanoate transport
   ethyl hexanoate [cytoplasm] <=> ethyl hexanoate [extracellular]
   Note: added for FA ester pathways (PR #190)

185. ethyl octanoate transport
   ethyl octanoate [cytoplasm] <=> ethyl octanoate [extracellular]
   Note: added for FA ester pathways (PR #190)

186. ethyl butanoate transport
   ethyl butanoate [cytoplasm] <=> ethyl butanoate [extracellular]
   Note: added for FA ester pathways (PR #190)

187. hexyl acetate transport
   hexyl acetate [cytoplasm] => hexyl acetate [extracellular]
   Note: added for FA ester pathways (PR #190)

188. ethyl decanoate transport
   ethyl decanoate [cytoplasm] => ethyl decanoate [extracellular]
   Note: added for FA ester pathways (PR #190)

189. propanal transport, cytosol
   propanal [cytoplasm] <=> propanal [extracellular]
   Note: added for FA ester pathways (PR #190)

190. 1-propyl alcohol transport, cytosol
   propanol [cytoplasm] <=> propanol [extracellular]
   Note: added for FA ester pathways (PR #190)

191. methional transport, cytosol
   methional [cytoplasm] <=> methional [extracellular]
   Note: added for FA ester pathways (PR #190)

192. methionol transport, cytosol
   methionol [cytoplasm] <=> methionol [extracellular]
   Note: added for FA ester pathways (PR #190)

193. (4-hydroxyphenyl)acetaldehyde transport, cytosol
   (4-hydroxyphenyl)acetaldehyde [cytoplasm] <=> (4-hydroxyphenyl)acetaldehyde [extracellular]
   Note: added for FA ester pathways (PR #190)

194. tyrosol transport, cytosol
   tyrosol [cytoplasm] <=> tyrosol [extracellular]
   Note: added for FA ester pathways (PR #190)

195. tyrosyl acetate transport
   tyrosyl acetate [cytoplasm] => tyrosyl acetate [extracellular]
   Note: added for FA ester pathways (PR #190)

196. methionyl acetate transport
   methionyl acetate [cytoplasm] => methionyl acetate [extracellular]
   Note: added for FA ester pathways (PR #190)

197. propyl acetate transport
   propyl acetate [cytoplasm] => propyl acetate [extracellular]
   Note: added for FA ester pathways (PR #190)

198. ethyl-(2S)-lactate transport
   ethyl (2S)-lactate [cytoplasm] <=> ethyl (2S)-lactate [extracellular]
   Note: Volatile esters and polyphosphate curation (PR #337)

199. ethyl-(2R)-lactate transport
   ethyl (2R)-lactate [cytoplasm] <=> ethyl (2R)-lactate [extracellular]
   Note: Volatile esters and polyphosphate curation (PR #337)

200. diethyl-succinate transport
   diethyl succinate [cytoplasm] <=> diethyl succinate [extracellular]
   Note: Volatile esters and polyphosphate curation (PR #337)

201. monoethyl-succinate transport
   monoethyl succinate [cytoplasm] <=> monoethyl succinate [extracellular]
   Note: Volatile esters and polyphosphate curation (PR #337)

202. ethyl-benzoate transport
   ethyl benzoate [cytoplasm] <=> ethyl benzoate [extracellular]
   Note: Volatile esters and polyphosphate curation (PR #337)

203. ethyl-pyruvate transport
   ethyl pyruvate [cytoplasm] <=> ethyl pyruvate [extracellular]
   Note: Volatile esters and polyphosphate curation (PR #337)

204. benzyl-acetate transport
   benzyl acetate [cytoplasm] <=> benzyl acetate [extracellular]
   Note: Volatile esters and polyphosphate curation (PR #337)

205. ethyl-isobutyrate transport
   ethyl isobutyrate [cytoplasm] <=> ethyl isobutyrate [extracellular]
   Note: Volatile esters and polyphosphate curation (PR #337)

206. ethyl-2-methylbutyrate transport
   ethyl 2-methylbutyrate [cytoplasm] <=> ethyl 2-methylbutyrate [extracellular]
   Note: Volatile esters and polyphosphate curation (PR #337)

Subsystem: Transport [c, e]